Riboflavin metabolism - Bacillus subtilis BSn5
KEGG pathway bsn00740
Organism: Bacillus subtilis BSn5 (Prokaryotes > Bacteria > Bacilli > Bacillus)
Genes are placed on KEGG's reference pathway by orthology. The organism may not use every step.
Only part of this genome's gene assignments is listed here.
Class: Metabolism > Metabolism of cofactors and vitamins

## Riboflavin biosynthesis, plants and bacteria, GTP => riboflavin/FMN/FAD (module M00125, complete in this genome)
1. GTP => 2,5-Diamino-6-(5-phospho-D-ribosylamino)pyrimidin-4(3H)-one. GTP + 4 H2O <=> Formate + 2,5-Diamino-6-(5-phospho-D-ribosylamino)pyrimidin-4(3H)-one + 2 Orthophosphate (R00425, EC 3.5.4.25). Catalysed by 3,4-dihydroxy 2-butanone 4-phosphate synthase / GTP cyclohydrolase II: BSn5_02120.
2. 2,5-Diamino-6-(5-phospho-D-ribosylamino)pyrimidin-4(3H)-one => 5-Amino-6-(5'-phosphoribosylamino)uracil. 2,5-Diamino-6-(5-phospho-D-ribosylamino)pyrimidin-4(3H)-one + H2O <=> 5-Amino-6-(5'-phosphoribosylamino)uracil + Ammonia (R03459, EC 3.5.4.26). Catalysed by diaminohydroxyphosphoribosylaminopyrimidine deaminase / 5-amino-6-(5-phosphoribosylamino)uracil reductase: BSn5_02130.
3. 5-Amino-6-(5'-phosphoribosylamino)uracil => 5-Amino-6-(5'-phospho-D-ribitylamino)uracil. 5-Amino-6-(5'-phospho-D-ribitylamino)uracil + NADP+ <=> 5-Amino-6-(5'-phosphoribosylamino)uracil + NADPH + H+ (R03458, EC 1.1.1.193). Catalysed by diaminohydroxyphosphoribosylaminopyrimidine deaminase / 5-amino-6-(5-phosphoribosylamino)uracil reductase: BSn5_02130.
4. 5-Amino-6-(5'-phospho-D-ribitylamino)uracil => 5-Amino-6-(1-D-ribitylamino)uracil. 5-Amino-6-(5'-phospho-D-ribitylamino)uracil + H2O <=> 5-Amino-6-(1-D-ribitylamino)uracil + Orthophosphate (R07280, EC 3.1.3.104). Catalysed by 5-amino-6-(5-phospho-D-ribitylamino)uracil phosphatase: BSn5_08845, BSn5_13635, BSn5_17475.
5. New starting compound: D-Ribulose 5-phosphate => L-3,4-Dihydroxybutan-2-one 4-phosphate. D-Ribulose 5-phosphate <=> L-3,4-Dihydroxybutan-2-one 4-phosphate + Formate (R07281, EC 4.1.99.12). Catalysed by 3,4-dihydroxy 2-butanone 4-phosphate synthase / GTP cyclohydrolase II: BSn5_02120.
6. 5-Amino-6-(1-D-ribitylamino)uracil + L-3,4-Dihydroxybutan-2-one 4-phosphate => 6,7-Dimethyl-8-(D-ribityl)lumazine. 5-Amino-6-(1-D-ribitylamino)uracil + L-3,4-Dihydroxybutan-2-one 4-phosphate <=> 6,7-Dimethyl-8-(D-ribityl)lumazine + 2 H2O + Orthophosphate (R04457, EC 2.5.1.78). Catalysed by 6,7-dimethyl-8-ribityllumazine synthase: ribH (BSn5_02115).
7. 6,7-Dimethyl-8-(D-ribityl)lumazine => Riboflavin. 2 6,7-Dimethyl-8-(D-ribityl)lumazine <=> Riboflavin + 5-Amino-6-(1-D-ribitylamino)uracil (R00066, EC 2.5.1.9). Catalysed by riboflavin synthase: BSn5_02125.
8. Riboflavin => FMN. ATP + Riboflavin <=> ADP + FMN (R00549, EC 2.7.1.26). Catalysed by riboflavin kinase: BSn5_05490; riboflavin kinase / FMN adenylyltransferase: BSn5_20450.
9. FMN => FAD. ATP + FMN <=> Diphosphate + FAD (R00161, EC 2.7.7.2). Catalysed by riboflavin kinase / FMN adenylyltransferase: BSn5_20450.

## Further reactions
FMN => Reduced FMN. Reduced FMN + NAD+ <=> FMN + NADH + H+ (R05705, EC 1.5.1.39). Catalysed by FMN reductase [NAD(P)H]: BSn5_13535.
Dimethylallyl phosphate + Reduced FMN => Prenylated FMNH2. Dimethylallyl phosphate + Reduced FMN <=> Prenylated FMNH2 + Orthophosphate (R11225, EC 2.5.1.129). Catalysed by flavin prenyltransferase: BSn5_13410.
FMN => Reduced FMN. Reduced FMN + NADP+ <=> FMN + NADPH + H+ (R05706, EC 1.5.1.38, 1.5.1.39). Catalysed by FMN reductase (NADPH): BSn5_10040; FMN reductase [NAD(P)H]: BSn5_13535.
Dimethylallyl diphosphate => Dimethylallyl phosphate. Dimethylallyl diphosphate + H2O <=> Dimethylallyl phosphate + Orthophosphate (R12896, EC 3.6.1.-). Catalysed by ADP-ribose diphosphatase: BSn5_02320.
Prenol => Dimethylallyl phosphate. Prenol + ATP <=> Dimethylallyl phosphate + ADP (R12897, EC 2.7.1.-). Catalysed by hydroxyethylthiazole kinase: BSn5_10140.

## Modules complete in this genome
Riboflavin biosynthesis, plants and bacteria, GTP => riboflavin/FMN/FAD (M00125)
